P_copri_DSM18205 (cumbof/muODE): pyrimidine deoxyribonucleotides biosynthesis from CTP
Organism: an organism or community that the file does not name
7 reactions and 9 genes.

1. ATP phosphohydrolase (protein-secreting) (rxn00062_c0), EC 7.1.2.2
   H2O + ATP → Phosphate + H+ + ADP  (cytosol)
   Genes: NZ_GG662007_1_534 or NZ_GG662008_1_97 or NZ_GG662014_1_353 or NZ_GG662006_1_81 or NZ_GG662014_1_234 or NZ_GG662014_1_618

2. dCDP nucleotidohydrolase (rxn01221_c0), EC 3.6.1.9, 3.6.1.12, 3.6.1.65
   H2O + dCDP → Phosphate + 2 H+ + dCMP  (cytosol)
   Genes: NZ_GG662013_1_51

3. dCMP aminohydrolase (rxn01217_c0), EC 3.5.4.12
   H2O + H+ + dCMP → NH3 + dUMP  (cytosol)
   Genes: NZ_GG662014_1_956

4. 5,10-Methylenetetrahydrofolate:dUMP C-methyltransferase (rxn01520_c0), EC 2.1.1.45
   5-10-Methylenetetrahydrofolate + dUMP → Dihydrofolate + dTMP  (cytosol)
   Genes: NZ_GG662007_1_298

5. TMDSf (rxn11007_c0), EC 2.1.1.45
   5-10-Methylenetetrahydrofolate + dUMP + FMNH2 ⇌ H+ + FMN + Tetrahydrofolate + dTMP  (cytosol)
   Genes: NZ_GG662007_1_298

6. ATP:(d)GMP phosphotransferase (rxn01509_c0), EC 2.7.4.8
   H+ + ATP + dGMP ⇌ ADP + dGDP  (cytosol)

7. dCMP deaminase (CMP) (rxn10054_c0), EC 3.5.4.12
   H2O + H+ + CMP → NH3 + UMP  (cytosol)
   Genes: NZ_GG662014_1_956

Genes: NZ_GG662007_1_534, NZ_GG662008_1_97, NZ_GG662014_1_353, NZ_GG662006_1_81, NZ_GG662014_1_234, NZ_GG662014_1_618, NZ_GG662014_1_956, NZ_GG662013_1_51, NZ_GG662007_1_298